# De Novo Triacylglycerol Biosynthesis TG(24:0/18:1(11Z)/20:1(11Z)) (SMP0020266, PW021141)

Organism: Homo sapiens
Category: Metabolite Pathway / Metabolic

## Steps
1. NADH + Dihydroxyacetone phosphate + Hydrogen Ion => NAD + Glycerol 3-phosphate; enzyme: Glycerol-3-phosphate dehydrogenase [NAD(+)], cytoplasmic (GPD1)
2. Tetracosanoyl-CoA + Glycerol 3-phosphate => Coenzyme A + LPA(24:0/0:0); enzyme: Glycerol-3-phosphate acyltransferase 1, mitochondrial (GPAM)
3. LPA(24:0/0:0) + cis-Vaccenoyl-CoA => Coenzyme A + PA(24:0/18:1(11Z)); enzyme: 1-acyl-sn-glycerol-3-phosphate acyltransferase alpha (AGPAT1)
4. PA(24:0/18:1(11Z)) + Water => DG(24:0/18:1(11Z)/0:0) + Phosphate; enzyme: Phosphatidate phosphatase LPIN1 (LPIN1)
5. Gondoyl-CoA + DG(24:0/18:1(11Z)/0:0) => TG(24:0/18:1(11Z)/20:1(11Z)) + Coenzyme A; enzyme: Diacylglycerol O-acyltransferase 1 (DGAT1)

## Linked pathways
Glycolysis via Dihydroxyacetone phosphate

## Proteins
Glycerol-3-phosphate acyltransferase 1, mitochondrial (GPAM, Q9HCL2); Glycerol-3-phosphate dehydrogenase [NAD(+)], cytoplasmic (GPD1, P21695); 1-acyl-sn-glycerol-3-phosphate acyltransferase alpha (AGPAT1, Q99943); Diacylglycerol O-acyltransferase 1 (DGAT1, O75907); Phosphatidate phosphatase LPIN1 (LPIN1, Q14693)

## Metabolites
Coenzyme A; DG(24:0/18:1(11Z)/0:0); Dihydroxyacetone phosphate; Glycerol 3-phosphate; Gondoyl-CoA; Hydrogen Ion; LPA(24:0/0:0); NAD; NADH; PA(24:0/18:1(11Z)); Phosphate; TG(24:0/18:1(11Z)/20:1(11Z)); Tetracosanoyl-CoA; Water; cis-Vaccenoyl-CoA

## Summary
A triglyceride (TG, triacylglycerol, TAG, or triacylglyceride) is an ester derived from glycerol and three fatty acids. Triglycerides are the main constituents of body fat in humans and other animals, as well as vegetable fat. They are also present in the blood to enable the bidirectional transference of adipose fat and blood glucose from the liver, and are a major component of human skin oils. (Wikipedia) De novo biosynthesis of triglycerides is also known as the phosphatidic acid pathway, and it is mainly associated with the liver and adipose tissue. All membrane-localized enzymes are coloured dark green in the image. First, dihydroxyacetone phosphate (or glycerone phosphate) from glycolysis is used by the cytosolic enzyme glycerol-3-phosphate dehydrogenase [NAD(+)] to synthesize sn-glycerol 3-phosphate. Second, the mitochondrial outer membrane enzyme glycerol-3-phosphate acyltransferase esterifies an acyl-group to the sn-1 position of sn-glycerol 3-phosphate to form 1-acyl-sn-glycerol 3-phosphate (lysophosphatidic acid or LPA). The next three steps are localized to the endoplasmic reticulum membrane. The enzyme 1-acyl-sn-glycerol-3-phosphate acyltransferase converts LPA into phosphatidic acid (1,2-diacyl-sn-glycerol 3-phosphate) by esterifying an acyl-group to the sn-2 position of the glycerol backbone. Next, magnesium-dependent phosphatidate phosphatase catalyzes the conversion of phosphatidic acid into diacylglycerol. Last, the enzyme diacylglycerol O-acyltransferase synthesizes triacylglycerol from diacylglycerol and a fatty acyl-CoA.

## References
PMID 18238778, PMID 21873652, PMID 16214399, PMID 8944226, PMID 24549054, PMID 7772607, PMID 14702039, PMID 17974005